Pathway: Vibrio cholerae infection - Shewanella baltica OS185
KEGG pathway sbm05110
Organism: Shewanella baltica OS185 (Prokaryotes > Bacteria > other Gammaproteobacteria > Shewanella)
Genes are placed on KEGG's reference pathway by orthology. The organism may not use every step.
Class: Human Diseases > Infectious disease: bacterial

Genes:
Shew185_0439: peptidase M4 thermolysin [K08604; EC 3.4.24.25]
